One subsystem of ModelinRefCondition_sucsal_c (bgoli/cbmpy-dev), a genome-scale metabolic model of an organism or community that the file does not name: 7 reactions.
The model file names no subsystems; reactions are grouped by the subsystem or pathway that their identifiers have in BiGG, VMH, KEGG or MetaCyc, so a group may be only a fragment of its pathway.

reaction | equation | compartment | EC | gene rule | PMID
1,4-dihydroxy-2-naphthoate phytyltransferase | 2 Oxidized ferredoxin + Phytyl diphosphate + 1,4-Dihydroxy-2-naphthoate => H+ + CO2 + Diphosphate + 2 Reduced ferredoxin + Demethylphylloquinone | cytosol | - | - | -
homogenitisate phytyltransferase | H+ + Homogentisate + Phytyl diphosphate => CO2 + Diphosphate + 2-Methyl-6-phytylquinol | cytosol | 2.5.1.115 | - | -
tocopherol cyclase (d) | 2-Methyl-6-phytylquinol => delta-Tocopherol | cytosol | 5.5.1.24 | - | -
tocopherol O-methyltransferase(2) | S-Adenosyl-L-methionine + delta-Tocopherol <=> H+ + S-Adenosyl-L-homocysteine + beta-Tocopherol | cytosol | 2.1.1.95 | - | -
2-methyl-6-phytylbenzoquinone methyltransferase | S-Adenosyl-L-methionine + 2-Methyl-6-phytylquinol <=> H+ + S-Adenosyl-L-homocysteine + 2,3-Dimethyl-5-phytylquinol | cytosol | 2.1.1.295 | - | -
tocopherol cyclase (g) | 2,3-Dimethyl-5-phytylquinol <=> gamma-Tocopherol | cytosol | 5.5.1.24 | - | -
tocopherol O-methyltransferase | S-Adenosyl-L-methionine + gamma-Tocopherol <=> H+ + S-Adenosyl-L-homocysteine + alpha-Tocopherol | cytosol | 2.1.1.95 | - | -

Subsystem: Ubiquinone and other pterpenoids biosynthesis